Phosphatidylcholine Biosynthesis PC(22:4(7Z,10Z,13Z,16Z)/24:1(15Z)) (SMP0080849, PW081865)

Organism: Bos taurus
Category: Metabolite Pathway / Metabolic
Propagated by homology from SMP0014910

Summary
Phosphatidylcholines (PC) are a class of phospholipids that incorporate a phosphocholine headgroup into a diacylglycerol backbone. They are the most abundant phospholipid in eukaryotic cell membranes and has both structural and signalling roles. In eukaryotes, there exist two phosphatidylcholine biosynthesis pathways: the Kennedy pathway and the methylation pathway. The Kennedy pathway begins with the direct phosphorylation of free choline into phosphocholine followed by conversion into CDP-choline and subsequently phosphatidylcholine. It is the major synthesis route in animals. The methylation pathway involves the 3 successive methylations of phosphatidylethanolamine to form phosphatidylcholine. The first reaction of the Kennedy pathway involves the cytosol-localized enzyme choline/ethanolamine kinase catalyzing the conversion of choline into phosphocholine. Second, choline-phosphate cytidylyltransferase, localized to the endoplasmic reticulum membrane, catalyzes the conversion of phosphocholine to CDP-choline. Last, choline/ethanolaminephosphotransferase catalyzes phosphatidylcholine biosynthesis from CDP-choline. It requires either magnesium or manganese ions as cofactors. A parallel Kennedy pathway forms phosphatidylethanolamine from ethanolamine - the only difference being a different enzyme, ethanolamine-phosphate cytidylyltransferase, catalyzing the second step. Phosphatidylethanolamine is also synthesized from phosphatidylserine in the mitochondrial membrane by phosphatidylserine decarboxylase. Phosphatidylethanolamine funnels into the methylation pathway in which phosphatidylethanolamine N-methyltransferase (PEMT) then catalyzes three sequential N-methylation steps to convert phosphatidylethanolamine to phosphatidylcholine. PEMT uses S-adenosyl-L-methionine as a methyl donor.

Reactions
1. PS(22:4(7Z,10Z,13Z,16Z)/24:1(15Z)) => PE(22:4(7Z,10Z,13Z,16Z)/24:1(15Z)) + Carbon dioxide; catalysed by Phosphatidylserine decarboxylase proenzyme, mitochondrial (PISD)
2. Transport: PE(22:4(7Z,10Z,13Z,16Z)/24:1(15Z)) [Mitochondrial Inner Membrane] => PE(22:4(7Z,10Z,13Z,16Z)/24:1(15Z)) [Mitochondrial membrane]
3. Transport: PE(22:4(7Z,10Z,13Z,16Z)/24:1(15Z)) [Endoplasmic Reticulum Membrane] => PE(22:4(7Z,10Z,13Z,16Z)/24:1(15Z)) [Mitochondrial membrane]
4. PE(22:4(7Z,10Z,13Z,16Z)/24:1(15Z)) + S-Adenosylmethionine => S-Adenosylhomocysteine + PE-NMe(22:4(7Z,10Z,13Z,16Z)/24:1(15Z)); catalysed by Phosphatidylethanolamine N-methyltransferase (PEMT)
5. PE-NMe(22:4(7Z,10Z,13Z,16Z)/24:1(15Z)) + S-Adenosylmethionine => S-Adenosylhomocysteine + PE-NMe2(22:4(7Z,10Z,13Z,16Z)/24:1(15Z)); catalysed by Phosphatidylethanolamine N-methyltransferase (PEMT); EC 2.1.1.71
6. PE-NMe2(22:4(7Z,10Z,13Z,16Z)/24:1(15Z)) + S-Adenosylmethionine => S-Adenosylhomocysteine + PC(22:4(7Z,10Z,13Z,16Z)/24:1(15Z)); catalysed by Phosphatidylethanolamine N-methyltransferase (PEMT); EC 2.1.1.71
7. Transport: PC(22:4(7Z,10Z,13Z,16Z)/24:1(15Z)) [Endoplasmic Reticulum Membrane] => PC(22:4(7Z,10Z,13Z,16Z)/24:1(15Z)) [Mitochondrial membrane]
8. Ethanolamine + Adenosine triphosphate => Adenosine diphosphate + Hydrogen Ion + O-Phosphoethanolamine; catalysed by Choline kinase alpha (CHKA); EC 2.7.1.82
9. Cytidine triphosphate + O-Phosphoethanolamine => CDP-Ethanolamine + Pyrophosphate; catalysed by Ethanolamine-phosphate cytidylyltransferase (PCYT2); EC 2.7.7.14
10. CDP-Ethanolamine + DG(22:4(7Z,10Z,13Z,16Z)/24:1(15Z)/0:0) => Cytidine monophosphate + PE(22:4(7Z,10Z,13Z,16Z)/24:1(15Z)); catalysed by Ethanolaminephosphotransferase 1 (SELENOI)
11. Choline + Adenosine triphosphate => Adenosine diphosphate + Phosphorylcholine; catalysed by Choline kinase alpha (CHKA)
12. Cytidine triphosphate + Phosphorylcholine => CDP-Choline + Pyrophosphate; catalysed by Ethanolamine-phosphate cytidylyltransferase (PCYT2); EC 2.7.7.15
13. CDP-Choline + DG(22:4(7Z,10Z,13Z,16Z)/24:1(15Z)/0:0) => Cytidine monophosphate + PC(22:4(7Z,10Z,13Z,16Z)/24:1(15Z)) + Hydrogen Ion; catalysed by Ethanolaminephosphotransferase 1 (SELENOI)

Proteins
Phosphatidylethanolamine N-methyltransferase (PEMT, Q7YRH6); Phosphatidylserine decarboxylase proenzyme, mitochondrial (PISD, Q58DH2); Ethanolamine-phosphate cytidylyltransferase (PCYT2, Q5EA75); Choline kinase alpha (CHKA, F1MI39); Ethanolaminephosphotransferase 1 (SELENOI, Q17QM4)

Metabolites
Adenosine diphosphate; Adenosine triphosphate; CDP-Choline; CDP-Ethanolamine; Carbon dioxide; Choline; Cytidine monophosphate; Cytidine triphosphate; DG(22:4(7Z,10Z,13Z,16Z)/24:1(15Z)/0:0); Ethanolamine; Hydrogen Ion; O-Phosphoethanolamine; PC(22:4(7Z,10Z,13Z,16Z)/24:1(15Z)); PE(22:4(7Z,10Z,13Z,16Z)/24:1(15Z)); PE-NMe(22:4(7Z,10Z,13Z,16Z)/24:1(15Z)); PE-NMe2(22:4(7Z,10Z,13Z,16Z)/24:1(15Z)); PS(22:4(7Z,10Z,13Z,16Z)/24:1(15Z)); Phosphorylcholine; Pyrophosphate; S-Adenosylhomocysteine; S-Adenosylmethionine

References
PMID 16305752, PMID 19393038, PMID 6859873